187979.0 (lanl/friendlyNets): Peptidoglycan biosynthesis
Organism: Mitsuokella jalaludinii
6 reactions and 4 genes.
The model file names no subsystems; reactions are grouped by the subsystem or pathway that their identifiers have in BiGG, VMH, KEGG or MetaCyc, so a group may be only a fragment of its pathway.

reaction | equation | compartment | EC | gene rule | PMID
UDP-N-acetylmuramoyl-L-alanyl-D-glutamyl-L-lysine:alanyl-D-alanine | Ala-Ala + UDP-N-acetylmuramoyl-L-alanyl-gamma-D-glutamyl-L-lysine + ATP -> ADP + Phosphate + H+ + UDPMurAc(oyl-L-Ala-D-gamma-Glu-L-Lys-D-Ala-D-Ala) | cytosol | 6.3.2.10 | WP_270528775.1 | -
UDPMurAc(oyl-L-Ala-D-gamma-Glu-L-Lys-D-Ala-D-Ala):undecaprenyl-phosphate phospho-N-acetylmuramoyl-pentapeptide-transferase | Undecaprenylphosphate + UDPMurAc(oyl-L-Ala-D-gamma-Glu-L-Lys-D-Ala-D-Ala) <-> MurAc(oyl-L-Ala-D-gamma-Glu-L-Lys-D-Ala-D-Ala)-diphospho- undecaprenol + UMP | cytosol | 2.7.8.13 | WP_270528774.1 | -
UDP-N-acetylmuramoyl-L-alanyl-gamma-D-glutamyl-meso-2,6-diaminopimeloyl-D-alanyl-D-alanine:undecaprenyl-phosphate phospho-N-acetylmuramoyl-pentapeptide-transferase | UDP-N-acetylmuramoyl-L-alanyl-D-glutamyl-6-carboxy-L-lysyl-D-alanyl- D-alanine + Undecaprenylphosphate <-> UMP + Undecaprenyl-diphospho-N-acetylmuramoyl-L-alanyl-D-glutamyl-meso-2-6-diaminopimeloyl-D-alanyl-D-alanine | cytosol | 2.7.8.13 | WP_270528774.1 | -
UDP-N-acetyl-D-glucosamine:undecaprenyl-diphospho-N-acetylmuramoyl-L-alanyl-gamma-D-glutamyl-meso-2,6-diaminopimeloyl-D-alanyl-D-alanine 4-beta-N-acetylglucosaminlytransferase | UDP-N-acetylglucosamine + Undecaprenyl-diphospho-N-acetylmuramoyl-L-alanyl-D-glutamyl-meso-2-6-diaminopimeloyl-D-alanyl-D-alanine <-> UDP + Undecaprenyl-diphospho-N-acetylmuramoyl--N-acetylglucosamine-L-ala-D-glu-meso-2-6-diaminopimeloyl-D-ala-D-ala | cytosol | 2.4.1.227 | WP_270528773.1 | -
UDP-N-acetyl-D-glucosamine:N-acetyl-alpha-D-muramyl(oyl-L-Ala-gamma-D-Glu-L-Lys-D-Ala-D-Ala)-diphosphoundecaprenol 4-beta-N-acetylglucosaminlytransferase | UDP-N-acetylglucosamine + MurAc(oyl-L-Ala-D-gamma-Glu-L-Lys-D-Ala-D-Ala)-diphospho- undecaprenol <-> Undecaprenyl-diphospho-N-acetylmuramoyl-(N-acetylglucosamine)-L-alanyl-gamma-D-glutamyl-L-lysyl-D-alanyl-D-alanine + UDP | cytosol | 2.4.1.227 | WP_270528773.1 | -
Undecaprenyl-diphosphate phosphohydrolase | H2O + Bactoprenyl diphosphate -> Phosphate + 2 H+ + Undecaprenylphosphate | cytosol | 3.6.1.27 | QDI87_RS03735 [WP_036378527.1] | -

Genes: WP_270528773.1, WP_270528774.1, WP_270528775.1, QDI87_RS03735